pyrimidine deoxyribonucleotide phosphorylation in an organism or community that the file does not name
Subsystem of Generated by homology with MetaCyc database (JunGeng/Microbiota-D3), a genome-scale metabolic model of an organism or community that the file does not name. It holds 3 reactions and 2 genes.

- ATP + dTDP => ADP + dTTP in the system. dTDP kinase (EC 2.7.4.6), encoded by WP_012738593.1.
- ATP + dCMP => ADP + dCDP in the system. dCMP kinase (EC 2.7.4.25, 2.7.4.14, 2.7.4.13), encoded by WP_012739165.1.
- ATP + dCDP => ADP + dCTP in the system. dCDP kinase (EC 2.7.4.6), encoded by WP_012738593.1.

Genes: WP_012738593.1, WP_012739165.1